iY75_1357 (pascalaldo/bigg_models_data): Cysteine Metabolism
Organism: an organism or community that the file does not name
14 reactions and 25 genes.

1. alanyl aminopeptidase (cys-gly), EC 3.4.11.1, 3.4.11.2, 3.4.11.23
   Cys-Gly + H2O => L-Cysteine + Glycine  (cytosol)
   Genes: Y75_p0228 or Y75_p0904 or Y75_p4143 or Y75_p2476

2. Cysteine Desulfhydrase, EC 4.4.1.1, 4.4.1.28, 4.4.1.8
   L-Cysteine + H2O => Ammonium + Hydrogen sulfide + Pyruvate  (cytosol)
   Genes: Y75_p3463 or Y75_p2935

3. cysteine synthase, EC 2.5.1.47, 2.5.1.65
   O-Acetyl-L-serine + Hydrogen sulfide => L-Cysteine + Acetate + H+  (cytosol)
   Genes: Y75_p2375 or Y75_p2382

4. D-cysteine desulfhydrase, EC 4.4.1.15
   H2O + D-Cysteine => Pyruvate + Hydrogen sulfide + Ammonium  (cytosol)
   Genes: Y75_p1890

5. L-cysteine sulfinic acid desulfurase, EC 4.1.1.12, 4.4.1.1
   3-Sulfino-L-alanine + 2 H+ => sulfur dioxide + L-Alanine  (cytosol)
   Genes: Y75_p2747

6. 3-mercaptopyruvate sulfurtransferase, EC 2.8.1.2
   Mercaptopyruvate + Hydrogen cyanide => Thiocyanate + Pyruvate + H+  (cytosol)
   Genes: Y75_p2474

7. Sulfate adenyltransferase, EC 2.7.7.4
   GTP + ATP + Sulfate + H2O => GDP + Diphosphate + Phosphate + Adenosine 5'-phosphosulfate  (cytosol)
   Genes: Y75_p2689 and Y75_p2690

8. adenylyl-sulfate kinase, EC 2.7.1.25
   ATP + Adenosine 5'-phosphosulfate => 3'-Phosphoadenylyl sulfate + ADP + H+  (cytosol)
   Genes: Y75_p2688

9. phosphoadenylyl-sulfate reductase (thioredoxin), EC 1.8.4.8
   3'-Phosphoadenylyl sulfate + Reduced thioredoxin => 2 H+ + Adenosine 3',5'-bisphosphate + Oxidized thioredoxin + Sulfite  (cytosol)
   Genes: (Y75_p2700 and Y75_p2535) or (Y75_p2700 and Y75_p3394)

10. 3',5'-bisphosphate nucleotidase, EC 3.1.3.7, 3.1.3.97
   Adenosine 3',5'-bisphosphate + H2O => AMP + Phosphate  (cytosol)
   Genes: Y75_p4100

11. sulfite reductase (NADPH2)
   3 NADPH + Sulfite + 5 H+ => 3 NADP+ + 3 H2O + Hydrogen sulfide  (cytosol)
   Genes: Y75_p2701 and Y75_p2702

12. phosphoadenylyl-sulfate reductase (glutaredoxin), EC 1.8.4.8
   3'-Phosphoadenylyl sulfate + glutaredoxin (reduced) => Adenosine 3',5'-bisphosphate + glutaredoxin (oxidized) + Sulfite + 2 H+  (cytosol)
   Genes: (Y75_p2700 and Y75_p0822) or (Y75_p2700 and Y75_p1034) or (Y75_p2700 and Y75_p1631) or (Y75_p2700 and Y75_p3564)

13. serine O-acetyltransferase, EC 2.3.1.30
   Acetyl-CoA + L-Serine <=> O-Acetyl-L-serine + CoA  (cytosol)
   Genes: Y75_p3567

14. S-sulfo-L-cysteine sulfite lyase
   S-Sulfo-L-cysteine + 2 Reduced glutathione => L-Cysteine + Oxidized glutathione + Sulfite + H+  (cytosol)